Xylan Metabolism in Prevotella buccalis ATCC 35310
Subsystem of EMBL GEMs Prevotella buccalis ATCC 35310, a genome-scale metabolic model of Prevotella buccalis ATCC 35310. It holds 4 reactions and 2 genes.
The model file names no subsystems; reactions are grouped by the subsystem or pathway that their identifiers have in BiGG, VMH, KEGG or MetaCyc, so a group may be only a fragment of its pathway.

1. Alpha-glucuronidase, de-branching xylan (GLCURS1)
   H2O + Xylan (4 backbone units, 1 glcur side chain) <-> D-Glucuronate + Xylotetraose  (cytosol)

2. Exo-xylosidase (XYLOS1)
   3 H2O + Xylotetraose <-> 4 D-Xylose  (cytosol)
   Genes: WP_040562703.1 or WP_040562717.1

3. Exo-xylosidase (XYLOS2)
   2 H2O + Xylotriose <-> 3 D-Xylose  (cytosol)
   Genes: WP_040562703.1 or WP_040562717.1

4. Exo-xylosidase (XYLOS3)
   H2O + Xylobiose <-> 2 D-Xylose  (cytosol)
   Genes: WP_040562703.1 or WP_040562717.1